One subsystem of AGORA 1.03 Streptococcus gordonii str. Challis substr. CH1, a genome-scale metabolic model of Streptococcus gordonii str. Challis substr. CH1: 159 reactions and 86 genes.

1. 1,2 diacylglycerol transport (extracellular to cytoplasm, n-C18:0)
   1,2-Diacyl-sn-glycerol (dioctadecanoyl, n-C18:0) [extracellular space] -> 1,2-Diacyl-sn-glycerol (dioctadecanoyl, n-C18:0) [cytosol]

2. 2-Demethylmenaquinone 8 uptake via ABC transporter
   2-Demethylmenaquinone 8 [extracellular space] + ATP [cytosol] + H2O [cytosol] -> 2-Demethylmenaquinone 8 [cytosol] + ADP [cytosol] + H+ [cytosol] + phosphate [cytosol]

3. 2-Oxobutanoate transport via proton symport, reversible
   2-Oxobutanoate [extracellular space] + H+ [extracellular space] <-> 2-Oxobutanoate [cytosol] + H+ [cytosol]

4. L-Dopa transport in via proton symport
   L-dopa [extracellular space] + H+ [extracellular space] -> L-dopa [cytosol] + H+ [cytosol]

5. 4-Hydroxybenzoate transport via proton symport
   4-hydroxybenzoate [extracellular space] + H+ [extracellular space] <-> 4-hydroxybenzoate [cytosol] + H+ [cytosol]

6. L-Dopa transport in via proton symport
   5-hydroxy-L-tryptophan [extracellular space] + H+ [extracellular space] -> 5-hydroxy-L-tryptophan [cytosol] + H+ [cytosol]

7. Acetaldehyde Reversible Transport
   acetaldehyde [extracellular space] <-> acetaldehyde [cytosol]

8. acgam[c] transport via proton symport
   N-acetyl-D-glucosamine [extracellular space] + H+ [extracellular space] <-> N-acetyl-D-glucosamine [cytosol] + H+ [cytosol]

9. N-Acetyl-D-glucosamine transport via PEP:Pyr PTS
   N-acetyl-D-glucosamine [extracellular space] + Phosphoenolpyruvate [cytosol] -> N-acetyl-D-glucosamine 6-phosphate(2-) [cytosol] + pyruvate [cytosol]
   Genes: unknown genes and g.1638.peg.900

10. N-acetylneuraminic acid uptake via ABC transporter
   N-acetylneuraminate [extracellular space] + ATP [cytosol] + H2O [cytosol] -> N-acetylneuraminate [cytosol] + ADP [cytosol] + H+ [cytosol] + phosphate [cytosol]

11. Acetate Reversible Transport via Proton Symport
   acetate [extracellular space] + H+ [extracellular space] <-> acetate [cytosol] + H+ [cytosol]

12. adenine transport in via proton symport, reversible
   Adenine [extracellular space] + H+ [extracellular space] <-> Adenine [cytosol] + H+ [cytosol]

13. Adenosine Transport Cnt3
   Adenosine [extracellular space] + H+ [extracellular space] <-> Adenosine [cytosol] + H+ [cytosol]

14. Adenosylcobalamin transport via ABC system
   Adenosylcobalamin [extracellular space] + ATP [cytosol] + H2O [cytosol] -> Adenosylcobalamin [cytosol] + ADP [cytosol] + H+ [cytosol] + phosphate [cytosol]
   Genes: g.1638.peg.1366 and g.1638.peg.1151 and g.1638.peg.1269

15. L-alanyl-L-aspartate transport via ABC system
   L-alanyl-L-aspartate [extracellular space] + ATP [cytosol] + H2O [cytosol] -> ADP [cytosol] + L-alanyl-L-aspartate [cytosol] + H+ [cytosol] + phosphate [cytosol]
   Genes: g.1638.peg.277 or g.1638.peg.14 or g.1638.peg.132 or (g.1638.peg.790 or g.1638.peg.655 or g.1638.peg.990 or g.1638.peg.533)

16. L-alanyl-L-glutamine transport via ABC system
   L-alanyl-L-glutamine [extracellular space] + ATP [cytosol] + H2O [cytosol] -> ADP [cytosol] + L-alanyl-L-glutamine [cytosol] + H+ [cytosol] + phosphate [cytosol]
   Genes: g.1638.peg.277 or g.1638.peg.14 or g.1638.peg.132 or (g.1638.peg.790 or g.1638.peg.533 or g.1638.peg.990 or g.1638.peg.655)

17. L-alanyl-L-glutamate transport via ABC system
   L-alanyl-L-glutamate [extracellular space] + ATP [cytosol] + H2O [cytosol] -> ADP [cytosol] + L-alanyl-L-glutamate [cytosol] + H+ [cytosol] + phosphate [cytosol]
   Genes: g.1638.peg.277 or g.1638.peg.14 or g.1638.peg.132 or (g.1638.peg.790 or g.1638.peg.990 or g.1638.peg.533 or g.1638.peg.655)

18. L-alanylglycine transport via ABC system
   L-alanylglycine [extracellular space] + ATP [cytosol] + H2O [cytosol] -> ADP [cytosol] + L-alanylglycine [cytosol] + H+ [cytosol] + phosphate [cytosol]
   Genes: g.1638.peg.277 or g.1638.peg.14 or g.1638.peg.132 or (g.1638.peg.790 or g.1638.peg.990 or g.1638.peg.533 or g.1638.peg.655)

19. L-alanyl-L-histidine transport via ABC system
   L-alanyl-L-histidine [extracellular space] + ATP [cytosol] + H2O [cytosol] -> ADP [cytosol] + L-alanyl-L-histidine [cytosol] + H+ [cytosol] + phosphate [cytosol]
   Genes: g.1638.peg.277 or g.1638.peg.14 or g.1638.peg.132 or (g.1638.peg.790 or g.1638.peg.655 or g.1638.peg.533 or g.1638.peg.990)

20. L-alanyl-L-leucine transport via ABC system
   L-alanyl-L-leucine [extracellular space] + ATP [cytosol] + H2O [cytosol] -> ADP [cytosol] + L-alanyl-L-leucine [cytosol] + H+ [cytosol] + phosphate [cytosol]
   Genes: g.1638.peg.277 or g.1638.peg.14 or g.1638.peg.132 or (g.1638.peg.790 or g.1638.peg.655 or g.1638.peg.533 or g.1638.peg.990)

21. L-alanyl-L-threonine transport via ABC system
   L-alanyl-L-threonine [extracellular space] + ATP [cytosol] + H2O [cytosol] -> ADP [cytosol] + L-alanyl-L-threonine [cytosol] + H+ [cytosol] + phosphate [cytosol]
   Genes: g.1638.peg.277 or g.1638.peg.14 or g.1638.peg.132 or (g.1638.peg.990 or g.1638.peg.533 or g.1638.peg.655 or g.1638.peg.790)

22. L-Alanine Reversible Transport via Proton Symport
   L-alanine [extracellular space] + H+ [extracellular space] <-> L-alanine [cytosol] + H+ [cytosol]

23. arbutin transport via PEP:Pyr PTS
   Arbutin [extracellular space] + Phosphoenolpyruvate [cytosol] -> Arbutin 6-phosphate [cytosol] + pyruvate [cytosol]
   Genes: g.1638.peg.1782 and unknown gene and g.1638.peg.1782 and g.1638.peg.900 and g.1638.peg.1782

24. L-arabinose transport via ABC system, EC 3.6.3.17
   L-arabinose [extracellular space] + ATP [cytosol] + H2O [cytosol] -> ADP [cytosol] + L-arabinose [cytosol] + H+ [cytosol] + phosphate [cytosol]
   Genes: ((g.1638.peg.455 or g.1638.peg.39) and (g.1638.peg.331 or g.1638.peg.393 or g.1638.peg.594) and (g.1638.peg.903 or g.1638.peg.883)) or g.1638.peg.1264

25. L arginine transport in via proton symport
   L-argininium(1+) [extracellular space] + H+ [extracellular space] -> L-argininium(1+) [cytosol] + H+ [cytosol]

26. Y+Lat2 Utilized Transport
   L-argininium(1+) [extracellular space] + Ornithine [cytosol] <-> L-argininium(1+) [cytosol] + Ornithine [extracellular space]
   Genes: g.1638.peg.971

27. L-asparagine reversible transport via proton symport
   L-asparagine [extracellular space] + H+ [extracellular space] <-> L-asparagine [cytosol] + H+ [cytosol]

28. L-aspartate reversible transport via proton symport
   L-aspartate(1-) [extracellular space] + H+ [extracellular space] <-> L-aspartate(1-) [cytosol] + H+ [cytosol]

29. Biotin transport via ABC system
   ATP [cytosol] + Biotin [extracellular space] + H2O [cytosol] -> ADP [cytosol] + Biotin [cytosol] + H+ [cytosol] + phosphate [cytosol]
   Genes: g.1638.peg.1229 or g.1638.peg.932

30. Calcium transport via proton antiport, irreversible
   calcium(2+) [extracellular space] + H+ [cytosol] -> calcium(2+) [cytosol] + H+ [extracellular space]
   Genes: unknown gene

31. Cob(1)alamin transport via ABC system, EC 3.6.3.33
   ATP [cytosol] + Cob(I)alamin [extracellular space] + H2O [cytosol] -> ADP [cytosol] + Cob(I)alamin [cytosol] + H+ [cytosol] + phosphate [cytosol]
   Genes: unknown gene and g.1638.peg.1269 and g.1638.peg.1366 and g.1638.peg.1151

32. Cob(II)alamin transport via ABC system
   ATP [cytosol] + Cob(II)alamin [extracellular space] + H2O [cytosol] -> ADP [cytosol] + Cob(II)alamin [cytosol] + H+ [cytosol] + phosphate [cytosol]
   Genes: g.1638.peg.1366 and g.1638.peg.1151 and g.1638.peg.1269

33. cadmium transport out via ABC system, EC 3.6.3.3, 3.6.3.46
   ATP [cytosol] + Cadmium [cytosol] + H2O [cytosol] -> ADP [cytosol] + Cadmium [extracellular space] + H+ [cytosol] + phosphate [cytosol]
   Genes: g.1638.peg.1431

34. cadmium transport out via antiport, reversible
   Cadmium [cytosol] + H+ [extracellular space] + potassium [extracellular space] <-> Cadmium [extracellular space] + H+ [cytosol] + potassium [cytosol]
   Genes: g.1638.peg.1939 or g.1638.peg.1651

35. potassium transport via uniport reversible (facilitated diffusion)
   potassium [extracellular space] <-> potassium [cytosol]
   Genes: g.1638.peg.1032

36. potassium proton antiporter irreversible
   H+ [extracellular space] + potassium [cytosol] -> H+ [cytosol] + potassium [extracellular space]
   Genes: g.1638.peg.292 or g.1638.peg.576 or (g.1638.peg.38 or g.1638.peg.394)

37. Zinc transport out via antiport
   H+ [extracellular space] + potassium [extracellular space] + Zinc [cytosol] <-> H+ [cytosol] + potassium [cytosol] + Zinc [extracellular space]
   Genes: g.1638.peg.1939 or g.1638.peg.1651

38. cellobiose transport via PEPPyr PTS
   cellobiose [extracellular space] + Phosphoenolpyruvate [cytosol] -> 6-Phospho-beta-D-glucosyl-(1,4)-D-glucose [cytosol] + pyruvate [cytosol]
   Genes: ((g.1638.peg.947 or g.1638.peg.968 or g.1638.peg.157) and (g.1638.peg.792 or g.1638.peg.144 or g.1638.peg.961 or g.1638.peg.121)) or (g.1638.peg.955 or g.1638.peg.232 or g.1638.peg.124)

39. L-cysteinylglycine transport via ABC system
   ATP [cytosol] + L-cysteinylglycine [extracellular space] + H2O [cytosol] -> ADP [cytosol] + L-cysteinylglycine [cytosol] + H+ [cytosol] + phosphate [cytosol]
   Genes: g.1638.peg.277 or g.1638.peg.14 or g.1638.peg.132 or (g.1638.peg.790 or g.1638.peg.655 or g.1638.peg.990 or g.1638.peg.533)

40. Chitobiose transport via ABC system
   ATP [cytosol] + N,N-diacetylchitobiose [extracellular space] + H2O [cytosol] -> ADP [cytosol] + N,N-diacetylchitobiose [cytosol] + H+ [cytosol] + phosphate [cytosol]

41. CO2 Transporter via Diffusion
   CO2 [extracellular space] <-> CO2 [cytosol]
   Genes: unknown gene

42. cobalt transport in/out via permease (no H+)
   Co2+ [cytosol] <-> Co2+ [extracellular space]
   Genes: g.1638.peg.72

43. cytosine transport in via proton symport
   cytosine [extracellular space] + H+ [extracellular space] -> cytosine [cytosol] + H+ [cytosol]

44. L-cysteine transport via ABC system, EC 3.6.3.21
   ATP [cytosol] + L-cysteine [extracellular space] + H2O [cytosol] -> ADP [cytosol] + L-cysteine [cytosol] + H+ [cytosol] + phosphate [cytosol]
   Genes: g.1638.peg.1568

45. Cytidine Transport in via Proton Symport, Reversible
   Cytidine [extracellular space] + H+ [extracellular space] <-> Cytidine [cytosol] + H+ [cytosol]

46. diacetyl transport out via proton antiport
   Diacetyl [cytosol] + H+ [extracellular space] -> Diacetyl [extracellular space] + H+ [cytosol]

47. deoxyadenosine transport in via proton symport reversible
   2-deoxyadenosine [extracellular space] + H+ [extracellular space] <-> 2-deoxyadenosine [cytosol] + H+ [cytosol]

48. M-diaminopimelic acid ABC transport
   meso-2,6-Diaminoheptanedioate [extracellular space] + ATP [cytosol] + H2O [cytosol] -> meso-2,6-Diaminoheptanedioate [cytosol] + ADP [cytosol] + H+ [cytosol] + phosphate [cytosol]
   Genes: unknown gene

49. deoxycytidine transport in via proton symport reversible
   Deoxycytidine [extracellular space] + H+ [extracellular space] <-> Deoxycytidine [cytosol] + H+ [cytosol]

50. Deoxyguanosine transport via proton symport reversible
   Deoxyguanosine [extracellular space] + H+ [extracellular space] <-> Deoxyguanosine [cytosol] + H+ [cytosol]

51. Dopamine transport out via proton symport
   dopaminium(1+) [cytosol] + H+ [cytosol] -> dopaminium(1+) [extracellular space] + H+ [extracellular space]

52. Ethanol Reversible Transport
   ethanol [extracellular space] <-> ethanol [cytosol]

53. iron (II) transport via ABC system
   ATP [cytosol] + Fe2+ [extracellular space] + H2O [cytosol] -> ADP [cytosol] + Fe2+ [cytosol] + H+ [cytosol] + phosphate [cytosol]

54. Fe2 NAD oxidoreductase
   2 Fe2+ + H+ + NAD+ <-> 2 Fe3+ + NADH  (cytosol)
   Genes: g.1638.peg.1113

55. iron (III) transport via ABC system, EC 3.6.3.30
   ATP [cytosol] + Fe3+ [extracellular space] + H2O [cytosol] -> ADP [cytosol] + Fe3+ [cytosol] + H+ [cytosol] + phosphate [cytosol]
   Genes: unknown gene

56. iron III transport
   Fe3+ [extracellular space] -> Fe3+ [cytosol]
   Genes: g.1638.peg.247 and g.1638.peg.831

57. Folate transport via proton simport
   Folate [extracellular space] + H+ [extracellular space] <-> Folate [cytosol] + H+ [cytosol]
   Genes: unknown gene

58. formate transport in via proton symport
   Formate [extracellular space] + H+ [extracellular space] <-> Formate [cytosol] + H+ [cytosol]

59. D-fructose transport via PEP:Pyr PTS
   D-Fructose [extracellular space] + Phosphoenolpyruvate [cytosol] -> D-Fructose 1-phosphate [cytosol] + pyruvate [cytosol]
   Genes: g.1638.peg.910 and g.1638.peg.910 and unknown gene and g.1638.peg.910 and g.1638.peg.900

60. Galactitol transport via PEP:Pyr PTS
   galactitol [extracellular space] + Phosphoenolpyruvate [cytosol] -> Galactitol 1-phosphate [cytosol] + pyruvate [cytosol]
   Genes: unknown genes and g.1638.peg.900 and unknown genes

61. D-galactose transport via ABC system, EC 3.6.3.17
   ATP [cytosol] + D-Galactose [extracellular space] + H2O [cytosol] -> ADP [cytosol] + D-Galactose [cytosol] + H+ [cytosol] + phosphate [cytosol]

62. D-glucosamine transport via PEP:Pyr PTS
   D-Glucosamine [extracellular space] + Phosphoenolpyruvate [cytosol] -> D-Glucosamine 6-phosphate [cytosol] + pyruvate [cytosol]
   Genes: g.1638.peg.900 and unknown gene

63. Glycoaldehydye reversible transport
   glycolaldehyde [extracellular space] <-> glycolaldehyde [cytosol]

64. D-glucose transport via ABC system, EC 3.6.3.17
   ATP [cytosol] + D-glucose [extracellular space] + H2O [cytosol] -> ADP [cytosol] + D-glucose [cytosol] + H+ [cytosol] + phosphate [cytosol]
   Genes: ((g.1638.peg.39 or g.1638.peg.455) and (g.1638.peg.393 or g.1638.peg.331 or g.1638.peg.594) and (g.1638.peg.883 or g.1638.peg.903)) or g.1638.peg.1264

65. D-glucose transport via PEP:Pyr PTS
   D-glucose [extracellular space] + Phosphoenolpyruvate [cytosol] -> D-Glucose 6-phosphate [cytosol] + pyruvate [cytosol]
   Genes: unknown genes and g.1638.peg.900) or (g.1638.peg.1602 and g.1638.peg.1602)

66. L-glutamine reversible transport via proton symport
   L-glutamine [extracellular space] + H+ [extracellular space] <-> L-glutamine [cytosol] + H+ [cytosol]

67. L-glutamate transport via proton symport, reversible
   L-glutamate(1-) [extracellular space] + H+ [extracellular space] <-> L-glutamate(1-) [cytosol] + H+ [cytosol]

68. Glycyl-L-asparagine transport via ABC system
   ATP [cytosol] + Glycyl-L-asparagine [extracellular space] + H2O [cytosol] -> ADP [cytosol] + Glycyl-L-asparagine [cytosol] + H+ [cytosol] + phosphate [cytosol]
   Genes: g.1638.peg.277 or g.1638.peg.14 or g.1638.peg.132 or (g.1638.peg.655 or g.1638.peg.990 or g.1638.peg.533 or g.1638.peg.790)

69. Glycyl-L-aspartate transport via ABC system
   ATP [cytosol] + Glycyl-L-aspartate [extracellular space] + H2O [cytosol] -> ADP [cytosol] + Glycyl-L-aspartate [cytosol] + H+ [cytosol] + phosphate [cytosol]
   Genes: g.1638.peg.277 or g.1638.peg.14 or g.1638.peg.132 or (g.1638.peg.655 or g.1638.peg.533 or g.1638.peg.990 or g.1638.peg.790)

70. Gly-Cys ABC transporter
   ATP [cytosol] + Gly-Cys [extracellular space] + H2O [cytosol] -> ADP [cytosol] + Gly-Cys [cytosol] + H+ [cytosol] + phosphate [cytosol]
   Genes: g.1638.peg.277 or g.1638.peg.14 or g.1638.peg.132 or (g.1638.peg.655 or g.1638.peg.533 or g.1638.peg.990 or g.1638.peg.790)

71. Glycerol Transport via Channel
   Glycerol [cytosol] <-> Glycerol [extracellular space]
   Genes: g.1638.peg.1908

72. Glycyl-L-glutamine transport via ABC system
   ATP [cytosol] + Glycyl-L-glutamine [extracellular space] + H2O [cytosol] -> ADP [cytosol] + Glycyl-L-glutamine [cytosol] + H+ [cytosol] + phosphate [cytosol]
   Genes: g.1638.peg.277 or g.1638.peg.14 or g.1638.peg.132 or (g.1638.peg.990 or g.1638.peg.533 or g.1638.peg.655 or g.1638.peg.790)

73. Glycyl-L-glutamate transport via ABC system
   ATP [cytosol] + Glycyl-L-glutamate [extracellular space] + H2O [cytosol] -> ADP [cytosol] + Glycyl-L-glutamate [cytosol] + H+ [cytosol] + phosphate [cytosol]
   Genes: g.1638.peg.277 or g.1638.peg.14 or g.1638.peg.132 or (g.1638.peg.790 or g.1638.peg.655 or g.1638.peg.533 or g.1638.peg.990)

74. Transport of Glycylleucine by the Apical Pept1 Amino Acid Transporters
   Glycylleucine [extracellular space] + H+ [extracellular space] -> Glycylleucine [cytosol] + H+ [cytosol]
   Genes: g.1638.peg.277 or g.1638.peg.14 or g.1638.peg.132 or (g.1638.peg.790 or g.1638.peg.990 or g.1638.peg.533 or g.1638.peg.655)

75. Glycyl-L-methionine transport via ABC system
   ATP [cytosol] + Glycyl-L-methionine [extracellular space] + H2O [cytosol] -> ADP [cytosol] + Glycyl-L-methionine [cytosol] + H+ [cytosol] + phosphate [cytosol]
   Genes: g.1638.peg.277 or g.1638.peg.14 or g.1638.peg.132 or (g.1638.peg.655 or g.1638.peg.990 or g.1638.peg.533 or g.1638.peg.790)

76. Glycyl-L-phenylalanine transport via ABC system
   ATP [cytosol] + Glycylphenylalanine [extracellular space] + H2O [cytosol] -> ADP [cytosol] + Glycylphenylalanine [cytosol] + H+ [cytosol] + phosphate [cytosol]
   Genes: g.1638.peg.277 or g.1638.peg.14 or g.1638.peg.132 or (g.1638.peg.655 or g.1638.peg.990 or g.1638.peg.533 or g.1638.peg.790)

77. Glycyl-L-proline transport via ABC system
   ATP [cytosol] + Glycylproline [extracellular space] + H2O [cytosol] -> ADP [cytosol] + Glycylproline [cytosol] + H+ [cytosol] + phosphate [cytosol]
   Genes: g.1638.peg.277 or g.1638.peg.14 or g.1638.peg.132 or (g.1638.peg.655 or g.1638.peg.990 or g.1638.peg.533 or g.1638.peg.790)

78. Glycyl-L-tyrosine transport via ABC system
   ATP [cytosol] + Glycyl-L-tyrosine [extracellular space] + H2O [cytosol] -> ADP [cytosol] + Glycyl-L-tyrosine [cytosol] + H+ [cytosol] + phosphate [cytosol]
   Genes: g.1638.peg.277 or g.1638.peg.14 or g.1638.peg.132 or (g.1638.peg.790 or g.1638.peg.533 or g.1638.peg.990 or g.1638.peg.655)

79. Glycine Reversible Transport via Proton Symport
   Glycine [extracellular space] + H+ [extracellular space] <-> Glycine [cytosol] + H+ [cytosol]

80. Transport of Guanine
   Guanine [extracellular space] <-> Guanine [cytosol]

81. guanine transport in via proton symport
   Guanine [extracellular space] + H+ [extracellular space] -> Guanine [cytosol] + H+ [cytosol]

82. H2O Transport via Diffusion
   H2O [extracellular space] <-> H2O [cytosol]
   Genes: unknown gene

83. h2s transport (diffusion)
   Hydrogen sulfide [extracellular space] <-> Hydrogen sulfide [cytosol]

84. Heme transport via ABC system, EC 3.6.3.41
   ATP [cytosol] + H2O [cytosol] + Protoheme [extracellular space] -> ADP [cytosol] + H+ [cytosol] + Protoheme [cytosol] + phosphate [cytosol]
   Genes: unknown gene

85. Mercury (Hg+2) ABC transporter
   ATP [cytosol] + H2O [cytosol] + Hg2+ [cytosol] -> ADP [cytosol] + H+ [cytosol] + Hg2+ [extracellular space] + phosphate [cytosol]
   Genes: g.1638.peg.1431

86. Histamine transport out via proton symport
   H+ [cytosol] + histamium [cytosol] -> H+ [extracellular space] + histamium [extracellular space]

87. L-histidine reversible transport via proton symport
   H+ [extracellular space] + L-histidine [extracellular space] <-> H+ [cytosol] + L-histidine [cytosol]

88. L-isoleucine transport via ABC system
   ATP [cytosol] + H2O [cytosol] + L-isoleucine [extracellular space] -> ADP [cytosol] + H+ [cytosol] + L-isoleucine [cytosol] + phosphate [cytosol]
   Genes: g.1638.peg.109 or g.1638.peg.588 or g.1638.peg.356 or g.1638.peg.209 or g.1638.peg.259

89. L-isoleucine reversible transport via proton symport
   H+ [extracellular space] + L-isoleucine [extracellular space] <-> H+ [cytosol] + L-isoleucine [cytosol]
   Genes: g.1638.peg.170

90. Transport of Inosine (Diffusion)
   Inosine [extracellular space] <-> Inosine [cytosol]

91. Inulin import through ABC transport system
   ATP [cytosol] + H2O [cytosol] + Chicory inulin, 30 monosaccharide units (29 fru, 1 glc) on average [extracellular space] -> ADP [cytosol] + H+ [cytosol] + Chicory inulin, 30 monosaccharide units (29 fru, 1 glc) on average [cytosol] + phosphate [cytosol]

92. Lactose transport via PEP:Pyr PTS
   Lactose [extracellular space] + Phosphoenolpyruvate [cytosol] -> Lactose 6-phosphate [cytosol] + pyruvate [cytosol]
   Genes: g.1638.peg.2 or g.1638.peg.168 or g.1638.peg.2

93. L-leucine transport via ABC system
   ATP [cytosol] + H2O [cytosol] + L-leucine [extracellular space] -> ADP [cytosol] + H+ [cytosol] + L-leucine [cytosol] + phosphate [cytosol]
   Genes: g.1638.peg.109 or g.1638.peg.588 or g.1638.peg.356 or g.1638.peg.209 or g.1638.peg.259

94. L-leucine reversible transport via proton symport
   H+ [extracellular space] + L-leucine [extracellular space] <-> H+ [cytosol] + L-leucine [cytosol]
   Genes: g.1638.peg.170

95. L-lysine reversible transport via proton symport
   H+ [extracellular space] + L-lysinium(1+) [extracellular space] <-> H+ [cytosol] + L-lysinium(1+) [cytosol]

96. L-Lactate Reversible Transport via Proton Symport
   H+ [extracellular space] + (S)-lactate [extracellular space] <-> H+ [cytosol] + (S)-lactate [cytosol]

97. maltohexaose transport via ABC system
   ATP [cytosol] + H2O [cytosol] + Maltohexaose [extracellular space] -> ADP [cytosol] + H+ [cytosol] + Maltohexaose [cytosol] + phosphate [cytosol]
   Genes: g.1638.peg.105 or g.1638.peg.980 or g.1638.peg.140

98. Maltotriose transport via ABC system, EC 3.6.3
   ATP [cytosol] + H2O [cytosol] + maltotriose [extracellular space] -> ADP [cytosol] + H+ [cytosol] + maltotriose [cytosol] + phosphate [cytosol]
   Genes: g.1638.peg.105 and g.1638.peg.980 and g.1638.peg.140 and unknown gene

99. maltose transport via ABC system, EC 3.6.3.19
   ATP [cytosol] + H2O [cytosol] + Maltose [extracellular space] -> ADP [cytosol] + H+ [cytosol] + Maltose [cytosol] + phosphate [cytosol]
   Genes: ((g.1638.peg.455 or g.1638.peg.39) and (g.1638.peg.393 or g.1638.peg.331 or g.1638.peg.594) and (g.1638.peg.883 or g.1638.peg.903)) or g.1638.peg.1264 or (g.1638.peg.140 and g.1638.peg.980 and g.1638.peg.105)

100. maltose transport via PEP:Pyr PTS
   Maltose [extracellular space] + Phosphoenolpyruvate [cytosol] -> Maltose 6-phosphate [cytosol] + pyruvate [cytosol]
   Genes: g.1638.peg.1602 and unknown gene and g.1638.peg.900 and g.1638.peg.1602

101. mannose transport via ABC transporter
   ATP [cytosol] + H2O [cytosol] + D-Mannose [extracellular space] -> ADP [cytosol] + H+ [cytosol] + D-Mannose [cytosol] + phosphate [cytosol]

102. D-mannose transport via PEP:Pyr PTS
   D-Mannose [extracellular space] + Phosphoenolpyruvate [cytosol] -> D-Mannose 6-phosphate [cytosol] + pyruvate [cytosol]
   Genes: g.1638.peg.748 or (g.1638.peg.323 and g.1638.peg.465 and unknown gene and g.1638.peg.465 and g.1638.peg.900)

103. L-methionyl-L-alanine transport via ABC system
   ATP [cytosol] + H2O [cytosol] + L-methionyl-L-alanine [extracellular space] -> ADP [cytosol] + H+ [cytosol] + L-methionyl-L-alanine [cytosol] + phosphate [cytosol]
   Genes: g.1638.peg.277 or g.1638.peg.14 or g.1638.peg.132 or (g.1638.peg.655 or g.1638.peg.990 or g.1638.peg.533 or g.1638.peg.790)

104. D-methionine transport via ABC system
   ATP [cytosol] + H2O [cytosol] + D-Methionine [extracellular space] -> ADP [cytosol] + H+ [cytosol] + D-Methionine [cytosol] + phosphate [cytosol]
   Genes: g.1638.peg.1691 and unknown gene and g.1638.peg.1845

105. L-methionine S-oxide transport via ABC system
   ATP [cytosol] + H2O [cytosol] + L-Methionine Sulfoxide [extracellular space] -> ADP [cytosol] + H+ [cytosol] + L-Methionine Sulfoxide [cytosol] + phosphate [cytosol]
   Genes: unknown gene and g.1638.peg.1691 and g.1638.peg.1845

106. L-methionine-S-oxide reductase, reversible
   L-Methionine Sulfoxide + Reduced thioredoxin <-> H2O + L-methionine + Oxidized thioredoxin  (cytosol)
   Genes: g.1638.peg.686 or g.1638.peg.1789

107. L-methionine reversible transport via proton symport
   H+ [extracellular space] + L-methionine [extracellular space] <-> H+ [cytosol] + L-methionine [cytosol]

108. L-methionine R-oxide transport via ABC system
   ATP [cytosol] + H2O [cytosol] + L-methionine-R-sulfoxide [extracellular space] -> ADP [cytosol] + H+ [cytosol] + L-methionine-R-sulfoxide [cytosol] + phosphate [cytosol]
   Genes: g.1638.peg.1845 and g.1638.peg.1691 and unknown gene

109. L-methionine transport via ABC system
   ATP [cytosol] + H2O [cytosol] + L-methionine [extracellular space] -> ADP [cytosol] + H+ [cytosol] + L-methionine [cytosol] + phosphate [cytosol]
   Genes: g.1638.peg.1845 and g.1638.peg.1691 and unknown gene

110. Menaquinone Secretion/ Uptake (Menaquinone 8)
   Menaquinone 8 [cytosol] <-> Menaquinone 8 [extracellular space]

111. mannitol transport via PEP:Pyr PTS
   D-Mannitol [extracellular space] + Phosphoenolpyruvate [cytosol] -> D-Mannitol 1-phosphate [cytosol] + pyruvate [cytosol]
   Genes: unknown gene and g.1638.peg.1736 and unknown gene and g.1638.peg.900 and unknown gene

112. manganese transport via ABC system, EC 3.6.3.35
   ATP [cytosol] + H2O [cytosol] + Mn2+ [extracellular space] -> ADP [cytosol] + H+ [cytosol] + Mn2+ [cytosol] + phosphate [cytosol]
   Genes: unknown genes and g.1638.peg.182 and g.1638.peg.348

113. manganese transport in via proton symport
   H+ [extracellular space] + Mn2+ [extracellular space] -> H+ [cytosol] + Mn2+ [cytosol]
   Genes: g.1638.peg.1739

114. Nicotinic acid transport by proton symport reversible
   H+ [cytosol] + Nicotinate [cytosol] <-> H+ [extracellular space] + Nicotinate [extracellular space]

115. Transport of Ammonium ion
   Ammonium [extracellular space] <-> Ammonium [cytosol]

116. NMN permease
   NMN [extracellular space] -> NMN [cytosol]
   Genes: g.1638.peg.1421 or g.1638.peg.1089

117. nitrate transport in via nitrite antiport
   Nitrite [cytosol] + Nitrate [extracellular space] -> Nitrite [extracellular space] + Nitrate [cytosol]

118. O2 Transport (Diffusion)
   O2 [extracellular space] <-> O2 [cytosol]
   Genes: unknown gene

119. Fatty Acid Transport via Diffusion
   octadecanoate (n-C18:0) [extracellular space] <-> octadecanoate (n-C18:0) [cytosol]

120. Lead (Pb+2) ABC transporter
   ATP [cytosol] + H2O [cytosol] + Lead [cytosol] -> ADP [cytosol] + H+ [cytosol] + Lead [extracellular space] + phosphate [cytosol]
   Genes: g.1638.peg.1431

121. L-phenylalanine reversible transport via proton symport
   H+ [extracellular space] + L-phenylalanine [extracellular space] <-> H+ [cytosol] + L-phenylalanine [cytosol]

122. phosphate transport via ABC system, EC 3.6.3.27
   ATP [cytosol] + H2O [cytosol] + phosphate [extracellular space] -> ADP [cytosol] + H+ [cytosol] + 2 phosphate [cytosol]
   Genes: g.1638.peg.586 and g.1638.peg.424 and g.1638.peg.755 and (g.1638.peg.687 or g.1638.peg.922)

123. PIt7ir
   3 Sodium [extracellular space] + phosphate [extracellular space] -> 3 Sodium [cytosol] + phosphate [cytosol]
   Genes: g.1638.peg.1704

124. Pantothenate transport via ECF transporter
   ATP [cytosol] + H2O [cytosol] + (R)-Pantothenate [extracellular space] -> ADP [cytosol] + H+ [cytosol] + phosphate [cytosol] + (R)-Pantothenate [cytosol]

125. propionate transporter, irreversible
   propionate [cytosol] -> propionate [extracellular space]

126. L-Proline Reversible Transport via Proton Symport
   H+ [extracellular space] + L-proline [extracellular space] <-> H+ [cytosol] + L-proline [cytosol]

127. putrescine excretion (cytosol to extracellular)
   Putrescine [cytosol] -> Putrescine [extracellular space]

128. Pyridoxamine transport via ECF transporter
   ATP [cytosol] + H2O [cytosol] + Pyridoxamine [extracellular space] -> ADP [cytosol] + H+ [cytosol] + phosphate [cytosol] + Pyridoxamine [cytosol]

129. Pyridoxine transport via ECF transporter
   ATP [cytosol] + H2O [cytosol] + Pyridoxine [extracellular space] -> ADP [cytosol] + H+ [cytosol] + phosphate [cytosol] + Pyridoxine [cytosol]

130. Pyridoxal transport via ECF transporter
   ATP [cytosol] + H2O [cytosol] + Pyridoxal [extracellular space] -> ADP [cytosol] + H+ [cytosol] + phosphate [cytosol] + Pyridoxal [cytosol]

131. Ubiquinone-8 uptake via ABC transporter
   ATP [cytosol] + H2O [cytosol] + Ubiquinone-8 [extracellular space] -> ADP [cytosol] + H+ [cytosol] + phosphate [cytosol] + Ubiquinone-8 [cytosol]

132. riboflavin transport in via proton symport reversible
   H+ [extracellular space] + Riboflavin [extracellular space] <-> H+ [cytosol] + Riboflavin [cytosol]
   Genes: g.1638.peg.970

133. salicin transport via PEP:Pyr PTS
   Phosphoenolpyruvate [cytosol] + Salicin [extracellular space] -> pyruvate [cytosol] + Salicin 6-phosphate [cytosol]
   Genes: g.1638.peg.1782 and g.1638.peg.1782 and g.1638.peg.900 and g.1638.peg.1782 and unknown gene

134. D sorbitol transport via PEPPyr PTS
   Phosphoenolpyruvate [cytosol] + D-glucitol [extracellular space] -> pyruvate [cytosol] + D-Sorbitol 6-phosphate [cytosol]
   Genes: unknown genes and g.1638.peg.900 and unknown genes

135. L-serine reversible transport via proton symport
   H+ [extracellular space] + L-serine [extracellular space] <-> H+ [cytosol] + L-serine [cytosol]

136. Siroheme transport via ABC system
   ATP [cytosol] + H2O [cytosol] + Siroheme [extracellular space] -> ADP [cytosol] + H+ [cytosol] + phosphate [cytosol] + Siroheme [cytosol]

137. sulfate transport in via proton symport
   H+ [extracellular space] + sulfate [extracellular space] <-> H+ [cytosol] + sulfate [cytosol]
   Genes: unknown gene

138. spermidine transport via ABC system, EC 3.6.3.31
   ATP [cytosol] + H2O [cytosol] + Spermidine [extracellular space] -> ADP [cytosol] + H+ [cytosol] + phosphate [cytosol] + Spermidine [cytosol]
   Genes: unknown gene

139. Dopamine transport out via proton symport
   H+ [cytosol] + serotonin(1+) [cytosol] -> H+ [extracellular space] + serotonin(1+) [extracellular space]

140. succinate transport via proton symport
   H+ [extracellular space] + Succinate [extracellular space] <-> H+ [cytosol] + Succinate [cytosol]

141. sucrose transport via PEP:Pyr PTS
   Phosphoenolpyruvate [cytosol] + Sucrose [extracellular space] -> pyruvate [cytosol] + Sucrose 6-phosphate [cytosol]
   Genes: g.1638.peg.354 and g.1638.peg.354 and g.1638.peg.900 and unknown gene

142. Thymidine Transport in via Proton Symport Reversible
   H+ [extracellular space] + Thymidine [extracellular space] <-> H+ [cytosol] + Thymidine [cytosol]

143. Thiamine Transport in via Proton Antiport
   H+ [cytosol] + Thiamin [extracellular space] <-> H+ [extracellular space] + Thiamin [cytosol]
   Genes: unknown gene

144. L-threonine reversible transport via proton symport
   H+ [extracellular space] + L-threonine [extracellular space] <-> H+ [cytosol] + L-threonine [cytosol]

145. trehalose transport via PEP:Pyr PTS, EC 2.7.1.69
   Phosphoenolpyruvate [cytosol] + Trehalose [extracellular space] -> pyruvate [cytosol] + alpha,alpha-Trehalose 6-phosphate [cytosol]
   Genes: g.1638.peg.60 and unknown gene and g.1638.peg.900 and g.1638.peg.60

146. Tryptamine transport out via proton symport
   H+ [cytosol] + tryptaminium [cytosol] -> H+ [extracellular space] + tryptaminium [extracellular space]

147. Tyramine transport in via proton symport reversible
   H+ [extracellular space] + tyraminium [extracellular space] <-> H+ [cytosol] + tyraminium [cytosol]

148. L-tyrosine reversible transport via proton symport
   H+ [extracellular space] + L-tyrosine [extracellular space] <-> H+ [cytosol] + L-tyrosine [cytosol]

149. uracil transport in via proton symport
   H+ [extracellular space] + uracil [extracellular space] -> H+ [cytosol] + uracil [cytosol]
   Genes: g.1638.peg.491

150. Urea Transport via Facilitate Diffusion
   Urea [extracellular space] <-> Urea [cytosol]

151. Uridine Transport in via Proton Symport Reversible
   H+ [extracellular space] + Uridine [extracellular space] <-> H+ [cytosol] + Uridine [cytosol]

152. L-valine transport via ABC system
   ATP [cytosol] + H2O [cytosol] + L-valine [extracellular space] -> ADP [cytosol] + H+ [cytosol] + phosphate [cytosol] + L-valine [cytosol]
   Genes: g.1638.peg.109 or g.1638.peg.588 or g.1638.peg.356 or g.1638.peg.209 or g.1638.peg.259

153. L-valine reversible transport via proton symport
   H+ [extracellular space] + L-valine [extracellular space] <-> H+ [cytosol] + L-valine [cytosol]
   Genes: g.1638.peg.170

154. xanthine transport in via proton symport
   H+ [extracellular space] + Xanthine [extracellular space] -> H+ [cytosol] + Xanthine [cytosol]
   Genes: g.1638.peg.317

155. Major Facilitator(MFS) TCDB:2.A.1.14.6
   Chloride [extracellular space] <-> Chloride [cytosol]
   Genes: g.1638.peg.702

156. Copper transport via ABC system, EC 3.6.3.4
   ATP [cytosol] + Cu2+ [extracellular space] + H2O [cytosol] -> ADP [cytosol] + Cu2+ [cytosol] + H+ [cytosol] + phosphate [cytosol]
   Genes: g.1638.peg.1431 or g.1638.peg.1703

157. Copper export via ATPase, EC 3.6.3, 3.6.3.4
   ATP [cytosol] + Cu2+ [cytosol] + H2O [cytosol] -> ADP [cytosol] + Cu2+ [extracellular space] + H+ [cytosol] + phosphate [cytosol]
   Genes: g.1638.peg.1431 or g.1638.peg.1703

158. magnesium transport via ABC system, EC 3.6.3.2
   ATP [cytosol] + H2O [cytosol] + magnesium [extracellular space] -> ADP [cytosol] + H+ [cytosol] + magnesium [cytosol] + phosphate [cytosol]
   Genes: unknown gene

159. magnesium transport in/out via permease (no H+)
   magnesium [cytosol] <-> magnesium [extracellular space]
   Genes: g.1638.peg.72

Subsystem: Transport, extracellular